One subsystem of model_ppu4 (SystemsBioinformatics/pub-data), a genome-scale metabolic model of Pseudomonas putida KT2440: 6 reactions and 11 genes.

1. R03119 (Propane-1,3-diol+NAD+<=>3-Hydroxypropanal+NADH+H+)
   Propane-1,3-diol + NAD+ <=> 3-Hydroxypropanal + H+ + NADH  (C 00001)
   Genes: PP_2650 or PP_2049 or PP_2803
   KEGG R03119

2. R01752 (D-Glyceraldehyde+NAD++H2O<=>D-Glycerate+NADH+H+)
   D-Glyceraldehyde + NAD+ + H2O <=> D-Glycerate + H+ + NADH  (C 00001)
   Genes: PP_2487 or PP_0545
   KEGG R01752

3. R08572 (D-Glycerate+ATP<=>2-Phospho-D-glycerate+ADP)
   ATP + D-Glycerate <=> 2-Phospho-D-glycerate + ADP  (C 00001)
   Genes: PP_3178
   KEGG R08572

4. R02250 (Triacylglycerol+H2O<=>1,2-Diacyl-sn-glycerol+Fattyacid)
   Triacylglycerol + H2O <=> Fatty acid + 1,2-Diacyl-sn-glycerol  (C 00001)
   Genes: PP_2201 or PP_4854 or PP_4218 or PP_3812
   KEGG R02250

5. R02687 (1,2-Diacyl-sn-glycerol+H2O<=>1-Acylglycerol+Fattyacid)
   1,2-Diacyl-sn-glycerol + H2O <=> Fatty acid + 1-Acylglycerol  (C 00001)
   Genes: PP_2201 or PP_4854 or PP_3812 or PP_4218
   KEGG R02687

6. R02241 (Phosphatidate+CoA<=>1-Acyl-sn-glycerol3-phosphate+Acyl-CoA)
   Phosphatidate + CoA <=> 1-Acyl-sn-glycerol 3-phosphate + Acyl-CoA  (C 00001)
   Genes: PP_0058
   KEGG R02241

Genes: PP_2201, PP_4854, PP_3812, PP_4218, PP_3178, PP_2650, PP_2049, PP_2803, PP_2487, PP_0545, PP_0058

Subsystem: Glycerolipid metabolism